Pentose phosphate pathway in Ruminococcus torques L2-14
Subsystem of Path2Models BMID000000142682, a genome-scale metabolic model of Ruminococcus torques L2-14. It holds 17 reactions and 19 genes.
The model assigns no subsystems; reactions are grouped by the KEGG pathway of their KEGG reaction, so a group may be only a fragment of its pathway. Arrows are two-way because the pipeline did not curate directions.

1. D-fructose-1,6-bisphosphate D-glyceraldehyde-3-phosphate-lyase (glycerone-phosphate-forming), EC 4.1.2.13
   D-fructofuranose 1,6-bisphosphate(4-) ⇌ D-glyceraldehyde 3-phosphate + glycerone phosphate  (intracellular)
   Genes: RTO_14410 or RTO_23240

2. 2-dehydro-3-deoxy-D-gluconate-6-phosphate D-glyceraldehyde-3-phosphate-lyase, EC 4.1.2.-, 4.1.2.14
   pyruvate + D-glyceraldehyde 3-phosphate ⇌ 2-dehydro-3-deoxy-6-phosphonato-D-gluconate(3-)  (intracellular)
   Genes: RTO_10960

3. ATP:2-dehydro-3-deoxy-D-gluconate 6-phosphotransferase, EC 2.7.1.45
   H(+) + 2-dehydro-3-deoxy-6-phosphonato-D-gluconate(3-) + ADP ⇌ ATP + 2-dehydro-3-deoxy-D-gluconate  (intracellular)
   Genes: RTO_10970

4. 2-deoxy-D-ribose-5-phosphate acetaldehyde-lyase (D-glyceraldehyde-3-phosphate-forming), EC 4.1.2.4
   D-glyceraldehyde 3-phosphate + acetaldehyde ⇌ 2-deoxy-D-ribofuranose 5-phosphate(2-)  (intracellular)
   Genes: RTO_21980

5. 2-deoxy-D-ribose 1-phosphate 1,5-phosphomutase, EC 5.4.2.7
   2-deoxy-alpha-D-ribose 1-phosphate(2-) ⇌ 2-deoxy-D-ribofuranose 5-phosphate(2-)  (intracellular)
   Genes: RTO_23410

6. Sedoheptulose-7-phosphate:D-glyceraldehyde-3-phosphate glycolaldehyde transferase, EC 2.2.1.1
   sedoheptulose 7-phosphate(2-) + D-glyceraldehyde 3-phosphate ⇌ D-xylulose 5-phosphate(2-) + D-ribose 5-phosphate  (intracellular)
   Genes: RTO_02150 or RTO_02160

7. ATP:D-ribose-5-phosphate diphosphotransferase, EC 2.7.6.1
   H(+) + AMP + 5-phosphoribosyl diphosphate ⇌ ATP + D-ribose 5-phosphate  (intracellular)
   Genes: RTO_14670 or RTO_27020

8. D-Ribose 1,5-phosphomutase, EC 5.4.2.2, 5.4.2.7
   alpha-D-ribose 1-phosphate(2-) ⇌ D-ribose 5-phosphate  (intracellular)
   Genes: RTO_23410 or RTO_29940

9. D-ribose-5-phosphate aldose-ketose-isomerase, EC 5.3.1.20, 5.3.1.6
   D-ribulose 5-phosphate(2-) ⇌ D-ribose 5-phosphate  (intracellular)
   Genes: RTO_05740

10. D-Ribulose-5-phosphate 3-epimerase, EC 5.1.3.1
   D-xylulose 5-phosphate(2-) ⇌ D-ribulose 5-phosphate(2-)  (intracellular)
   Genes: RTO_10630

11. D-Fructose 6-phosphate:D-glyceraldehyde-3-phosphate glycolaldehyde transferase, EC 2.2.1.1
   D-xylulose 5-phosphate(2-) + D-erythrose 4-phosphate(2-) ⇌ D-glyceraldehyde 3-phosphate + beta-D-fructofuranose 6-phosphate(2-)  (intracellular)
   Genes: RTO_02150 or RTO_02160

12. sedoheptulose-7-phosphate:D-glyceraldehyde-3-phosphate glyceronetransferase, EC 2.2.1.2
   D-erythrose 4-phosphate(2-) + beta-D-fructofuranose 6-phosphate(2-) ⇌ sedoheptulose 7-phosphate(2-) + D-glyceraldehyde 3-phosphate  (intracellular)
   Genes: RTO_02170

13. ATP:D-fructose-6-phosphate 1-phosphotransferase, EC 2.7.1.11
   H(+) + D-fructofuranose 1,6-bisphosphate(4-) + ADP ⇌ ATP + beta-D-fructofuranose 6-phosphate(2-)  (intracellular)
   Genes: RTO_02210 or RTO_06820 or RTO_23100 or RTO_25570

14. D-Fructose-1,6-bisphosphate 1-phosphohydrolase, EC 3.1.3.11
   H2O + D-fructofuranose 1,6-bisphosphate(4-) ⇌ beta-D-fructofuranose 6-phosphate(2-) + phosphate  (intracellular)
   Genes: RTO_25570 or RTO_02210 or RTO_06820 or RTO_23100

15. alpha-D-Glucose 6-phosphate ketol-isomerase, EC 5.3.1.9
   beta-D-fructofuranose 6-phosphate(2-) ⇌ alpha-D-glucose 6-phosphate(2-)  (intracellular)
   Genes: RTO_18990

16. alpha-D-Glucose 6-phosphate ketol-isomerase, EC 5.1.3.15, 5.3.1.9
   alpha-D-glucose 6-phosphate(2-) ⇌ beta-D-glucose 6-phosphate(2-)  (intracellular)
   Genes: RTO_18990

17. ADP:D-fructose-6-phosphate 1-phosphotransferase, EC 2.7.1.146
   H(+) + AMP + D-fructofuranose 1,6-bisphosphate(4-) ⇌ ADP + beta-D-fructofuranose 6-phosphate(2-)  (intracellular)
   Genes: RTO_02210 or RTO_06820 or RTO_23100 or RTO_25570

Genes: RTO_14410, RTO_23240, RTO_02210, RTO_06820, RTO_23100, RTO_25570, RTO_18990, RTO_10960, RTO_23410, RTO_21980, RTO_14670, RTO_27020, RTO_29940, RTO_02150, RTO_02160, RTO_05740, RTO_10630, RTO_10970, RTO_02170